AGORA2 Sarcina nov ERR2221290: Galactose metabolism
Organism: Sarcina nov ERR2221290
6 reactions and 11 genes.

- D-Glucose 1-phosphate + H+ + UTP ⇌ Diphosphate + UDPglucose in the cytosol. UTP-Glucose-1-Phosphate Uridylyltransferase (EC 2.7.7.9), encoded by ERR2221290.contigs.RAST.CDS.866 or ERR2221290.contigs.RAST.CDS.862. MetaNetX MNXR69105.
- UDPglucose ⇌ UDP-D-galactose(2-) in the cytosol. UDPglucose 4-Epimerase (EC 5.1.3.2), encoded by ERR2221290.contigs.RAST.CDS.863 or ERR2221290.contigs.RAST.CDS.580. KEGG R00291; MetaNetX MNXR105057.
- D-galactopyranose 1-phosphate + H+ + UTP ⇌ Diphosphate + UDP-D-galactose(2-) in the cytosol. Galactose-1-Phosphate Uridylyltransferase (EC 2.7.7.10, 2.7.7.64), encoded by ERR2221290.contigs.RAST.CDS.1488. Rhea 14212; KEGG R00502; MetaNetX MNXR100014.
- H2O + Lactose → D-Galactose + D-glucose in the cytosol. b-galactosidase (EC 3.2.1.23), encoded by ERR2221290.contigs.RAST.CDS.2179 or ERR2221290.contigs.RAST.CDS.78 or ERR2221290.contigs.RAST.CDS.2238 or ERR2221290.contigs.RAST.CDS.1964. MetaNetX MNXR93705.
- ATP + D-Galactose → ADP + D-galactopyranose 1-phosphate + H+ in the cytosol. Galactokinase (EC 2.7.1.6), encoded by ERR2221290.contigs.RAST.CDS.1487. MetaNetX MNXR32659.
- D-Tagatose 1,6-biphosphate ⇌ Dihydroxyacetone phosphate + Glyceraldehyde 3-phosphate in the cytosol. Tagatose-bisphosphate aldolase (EC 4.1.2.40), encoded by ERR2221290.contigs.RAST.CDS.149. MetaNetX MNXR51075.

Genes: ERR2221290.contigs.RAST.CDS.1487, ERR2221290.contigs.RAST.CDS.1488, ERR2221290.contigs.RAST.CDS.866, ERR2221290.contigs.RAST.CDS.862, ERR2221290.contigs.RAST.CDS.2179, ERR2221290.contigs.RAST.CDS.78, ERR2221290.contigs.RAST.CDS.2238, ERR2221290.contigs.RAST.CDS.1964, ERR2221290.contigs.RAST.CDS.149, ERR2221290.contigs.RAST.CDS.863, ERR2221290.contigs.RAST.CDS.580